One subsystem of Lactobacillus paracollinoides DSM 15502 = JCM 11969 (Tjmoutinho/Lactobacillus), a genome-scale metabolic model of Secundilactobacillus paracollinoides DSM 15502 = JCM 11969: 4 reactions and 10 genes.
The model file names no subsystems; reactions are grouped by the subsystem or pathway that their identifiers have in BiGG, VMH, KEGG or MetaCyc, so a group may be only a fragment of its pathway.

- Palmitoyl-CoA + Retinol ⇌ CoA + Retinol palmitate in the cytosol. Palmitoyl-CoA:retinol O-acyltransferase (EC 2.3.1.76), encoded by 1423785_._4_._peg_._110.
- Retinol + Acyl-CoA ⇌ CoA + H+ + Retinyl ester in the cytosol. Acyl-CoA:retinol O-acyltransferase (EC 2.3.1.76), encoded by 1423785_._4_._peg_._110.
- NAD + Retinol ⇌ NADH + H+ + Retinal in the cytosol. Retinol:NAD+ oxidoreductase (EC 1.1.1.1, 1.1.1.105), encoded by 1423785_._4_._peg_._2098 or 1423785_._4_._peg_._3145 or 1423785_._4_._peg_._335 or 1423785_._4_._peg_._597 or 1423785_._4_._peg_._650 or 1423785_._4_._peg_._699 or 1423785_._4_._peg_._709 or 1423785_._4_._peg_._71 or 1423785_._4_._peg_._72.
- Palmitoyl-CoA + 11-cis-Retinol ⇌ CoA + 11-cis-Retinyl palmitate in the cytosol. Palmitoyl-CoA:retinol O-acyltransferase (EC 2.3.1.76), encoded by 1423785_._4_._peg_._110.

Genes: 1423785_._4_._peg_._110, 1423785_._4_._peg_._2098, 1423785_._4_._peg_._3145, 1423785_._4_._peg_._335, 1423785_._4_._peg_._597, 1423785_._4_._peg_._650, 1423785_._4_._peg_._699, 1423785_._4_._peg_._709, 1423785_._4_._peg_._71, 1423785_._4_._peg_._72

Subsystem: Retinol metabolism